Cardiolipin Biosynthesis CL(18:1(9Z)/20:5(5Z,8Z,11Z,14Z,17Z)/20:2(11Z,14Z)/22:5(7Z,10Z,13Z,16Z,19Z)) (SMP0654735)

Organism: Rattus norvegicus
Category: Metabolite Pathway / Metabolic

Summary:
Cardiolipin (CL) is an important component of the inner mitochondrial membrane where it constitutes about 20% of the total lipid composition. It is essential for the optimal function of numerous enzymes that are involved in mitochondrial energy metabolism (Wikipedia). Cardiolipin biosynthesis occurs mainly in the mitochondria, but there also exists an alternative synthesis route for CDP-diacylglycerol that takes place in the endoplasmic reticulum. This second route may supplement this pathway. All membrane-localized enzymes are coloured dark green in the image. First, dihydroxyacetone phosphate (or glycerone phosphate) from glycolysis is used by the cytosolic enzyme glycerol-3-phosphate dehydrogenase [NAD(+)] to synthesize sn-glycerol 3-phosphate. Second, the mitochondrial outer membrane enzyme glycerol-3-phosphate acyltransferase esterifies an acyl-group to the sn-1 position of sn-glycerol 3-phosphate to form 1-acyl-sn-glycerol 3-phosphate (lysophosphatidic acid or LPA). Third, the enzyme 1-acyl-sn-glycerol-3-phosphate acyltransferase converts LPA into phosphatidic acid (PA or 1,2-diacyl-sn-glycerol 3-phosphate) by esterifying an acyl-group to the sn-2 position of the glycerol backbone. PA is then transferred to the inner mitochondrial membrane to continue cardiolipin synthesis. Fourth, magnesium-dependent phosphatidate cytidylyltransferase catalyzes the conversion of PA into CDP-diacylglycerol. Fifth, CDP-diacylglycerol--glycerol-3-phosphate 3-phosphatidyltransferase synthesizes phosphatidylglycerophosphate (PGP). Sixth, phosphatidylglycerophosphatase and protein-tyrosine phosphatase dephosphorylates PGP to form phosphatidylglycerol (PG). Last, cardiolipin synthase catalyzes the synthesis of cardiolipin by transferring a phosphatidyl group from a second CDP-diacylglycerol to PG. It requires a divalent metal cation cofactor.

References:
PMID 15057822, PMID 22673903, PMID 15489334, PMID 15632090